AGORA2 Acinetobacter baumannii NIPH 1734: Fatty acid oxidation
Organism: Acinetobacter baumannii NIPH 1734
8 reactions and 11 genes.

1. acetyl-CoA C-acyltransferase (butanoyl-CoA) (r), EC 2.3.1.16
   Acetyl-CoA + Butanoyl-CoA ⇌ 3-Oxohexanoyl-CoA + CoA  (cytosol)
   Genes: (F976_RS07945 or F976_RS21015 or F976_RS11765 or F976_RS13985 or F976_RS07900) or (F976_RS13985 or F976_RS21015 or F976_RS13195 or F976_RS07945 or F976_RS15845 or F976_RS07900 or F976_RS11765 or F976_RS13005)

2. acetyl-CoA C-acyltransferase (hexanoyl-CoA) (r), EC 2.3.1.16
   Acetyl-CoA + Hexanoyl-CoA (n-C6:0CoA) ⇌ 3-Oxooctanoyl-CoA + CoA  (cytosol)
   Genes: F976_RS21015 or F976_RS07945 or F976_RS07900 or F976_RS13985 or F976_RS11765

3. acetyl-CoA C-acyltransferase (octanoyl-CoA) (r), EC 2.3.1.16
   Acetyl-CoA + Octanoyl-CoA (n-C8:0CoA) ⇌ 3-Oxodecanoyl-CoA + CoA  (cytosol)
   Genes: F976_RS07900 or F976_RS11765 or F976_RS13985 or F976_RS21015 or F976_RS07945

4. acetyl-CoA C-acyltransferase (decanoyl-CoA) (r), EC 2.3.1.16
   Acetyl-CoA + Decanoyl-CoA (n-C10:0CoA) ⇌ 3-Oxododecanoyl-CoA + CoA  (cytosol)
   Genes: F976_RS13985 or F976_RS11765 or F976_RS07900 or F976_RS07945 or F976_RS21015

5. acetyl-CoA C-acyltransferase (dodecanoyl-CoA) (r), EC 2.3.1.16
   Acetyl-CoA + Dodecanoyl-CoA (n-C12:0CoA) ⇌ 3-Oxotetradecanoyl-CoA + CoA  (cytosol)
   Genes: F976_RS21015 or F976_RS07945 or F976_RS07900 or F976_RS11765 or F976_RS13985

6. acetyl-CoA C-acyltransferase (tetradecanoyl-CoA) (r), EC 2.3.1.16
   Acetyl-CoA + Tetradecanoyl-CoA (n-C14:0CoA) ⇌ 3-oxopalmitoyl-CoA(4-) + CoA  (cytosol)
   Genes: F976_RS21015 or F976_RS07945 or F976_RS07900 or F976_RS11765 or F976_RS13985

7. Acetyl Coenzyme A Acp Transacylase, EC 2.3.1.38
   acyl carrier protein + Acetyl-CoA ⇌ Acetyl-ACP + CoA  (cytosol)
   Genes: unknown gene and F976_RS16840

8. Malonyl Coenzyme A-Acp Transacylase, EC 2.3.1.85
   acyl carrier protein + Malonyl-CoA ⇌ CoA + Malonyl-[acyl-carrier protein]  (cytosol)
   Genes: F976_RS15475 or F976_RS18870

Genes: F976_RS07945, F976_RS21015, F976_RS11765, F976_RS13985, F976_RS07900, F976_RS13195, F976_RS15845, F976_RS13005, F976_RS16840, F976_RS15475, F976_RS18870